One subsystem of AGORA2 Blautia torques ERR1203943, a genome-scale metabolic model of Blautia torques ERR1203943, version 2.01: 11 reactions and 14 genes.

- 5-amino-1-(5-phospho-D-ribosyl)imidazole-4-carboxylate + H+ → 5-amino-1-(5-phospho-D-ribosyl)imidazole + CO2 in the cytosol. 5aizc decarboxylase (EC 4.1.1.21), encoded by (ERR1203943.contigs.RAST.CDS.505 and unknown gene) or ERR1203943.contigs.RAST.CDS.505.
- Adenosine + H2O + H+ → Inosine + Ammonium in the cytosol. Adenosine Deaminase (EC 3.5.4.4), encoded by ERR1203943.contigs.RAST.CDS.650.
- Inosine + phosphate ⇌ Hypoxanthine + alpha-D-Ribose 1-phosphate in the cytosol. Purine-Nucleoside Phosphorylase (Inosine) (EC 2.4.2.1, 2.4.2.15), encoded by ERR1203943.contigs.RAST.CDS.649.
- Deoxyinosine + phosphate ⇌ 2-Deoxy-D-ribose 1-phosphate + Hypoxanthine in the cytosol. Purine-Nucleoside Phosphorylase (Deoxyinosine) (EC 2.4.2.1, 2.4.2.4), encoded by ERR1203943.contigs.RAST.CDS.649.
- 2-deoxyadenosine + phosphate ⇌ 2-Deoxy-D-ribose 1-phosphate + Adenine in the cytosol. Purine-Nucleoside Phosphorylase (Deoxyadenosine) (EC 2.4.2.1), encoded by ERR1203943.contigs.RAST.CDS.649.
- Deoxyguanosine + phosphate ⇌ 2-Deoxy-D-ribose 1-phosphate + Guanine in the cytosol. Purine-Nucleoside Phosphorylase (Deoxyguanosine) (EC 2.4.2.1, 2.4.2.4), encoded by ERR1203943.contigs.RAST.CDS.649.
- Guanine + H2O + H+ → Ammonium + Xanthine in the cytosol. Guanine Deaminase (EC 3.5.4.3), encoded by ERR1203943.contigs.RAST.CDS.388.
- 5-Phospho-alpha-D-ribose 1-diphosphate + Xanthine → Diphosphate + Xanthosine 5-phosphate in the cytosol. xanthine phosphoribosyltransferase (EC 2.4.2.22, 2.4.2.8), encoded by (ERR1203943.contigs.RAST.CDS.203 or ERR1203943.contigs.RAST.CDS.2723) or ERR1203943.contigs.RAST.CDS.491.
- H2O + NAD+ + Xanthine → H+ + NADH + Urate in the cytosol. Xanthine:NAD+ Oxidoreductase (EC 1.17.1.4), encoded by (ERR1203943.contigs.RAST.CDS.897 or ERR1203943.contigs.RAST.CDS.2602) and ERR1203943.contigs.RAST.CDS.898 and ERR1203943.contigs.RAST.CDS.899.
- Guanosine + phosphate ⇌ Guanine + alpha-D-Ribose 1-phosphate in the cytosol. Purine-Nucleoside Phosphorylase (Guanosine) (EC 2.4.2.1, 2.4.2.15), encoded by ERR1203943.contigs.RAST.CDS.649.
- H2O + IMP → Inosine + phosphate in the cytosol. 5-Nucleotidase (IMP) (EC 3.1.3.5, 3.1.3.99), encoded by ERR1203943.contigs.RAST.CDS.1669 or ERR1203943.contigs.RAST.CDS.1984 or ERR1203943.contigs.RAST.CDS.438.

Genes: ERR1203943.contigs.RAST.CDS.505, ERR1203943.contigs.RAST.CDS.650, ERR1203943.contigs.RAST.CDS.388, ERR1203943.contigs.RAST.CDS.1669, ERR1203943.contigs.RAST.CDS.1984, ERR1203943.contigs.RAST.CDS.438, ERR1203943.contigs.RAST.CDS.649, ERR1203943.contigs.RAST.CDS.203, ERR1203943.contigs.RAST.CDS.2723, ERR1203943.contigs.RAST.CDS.491, ERR1203943.contigs.RAST.CDS.897, ERR1203943.contigs.RAST.CDS.2602, ERR1203943.contigs.RAST.CDS.898, ERR1203943.contigs.RAST.CDS.899

Subsystem: Purine catabolism